Transport in Gardnerella vaginalis 409-05
Subsystem of KBase model GCF_000025205.1, a genome-scale metabolic model of Gardnerella vaginalis 409-05. It holds 48 reactions and 25 genes.
The model file names no subsystems; reactions are grouped by the subsystem or pathway that their identifiers have in BiGG, VMH, KEGG or MetaCyc, so a group may be only a fragment of its pathway.

- H2O [cytosol] + ATP [cytosol] + L-methionine R-oxide [extracellular space] -> ADP [cytosol] + Phosphate [cytosol] + H+ [cytosol] + L-methionine R-oxide [cytosol]. L-methionine R-oxide transport via ABC system, encoded by HMPREF0424_RS04325 and HMPREF0424_RS04315.
- H2O [cytosol] + ATP [cytosol] + L-alanylglycine [extracellular space] -> ADP [cytosol] + Phosphate [cytosol] + H+ [cytosol] + L-alanylglycine [cytosol]. oligopeptide-transporting ATPase (EC 3.6.3.23, 3.A.1.5.-), encoded by (HMPREF0424_RS06100 and HMPREF0424_RS02125) or HMPREF0424_RS02355.
- H2O [cytosol] + ATP [cytosol] + ala-L-Thr-L [extracellular space] -> ADP [cytosol] + Phosphate [cytosol] + H+ [cytosol] + ala-L-Thr-L [cytosol]. Dipeptide transport via ABC system (ala-thr) (EC 3.A.1.5.-), encoded by (HMPREF0424_RS06100 and HMPREF0424_RS02125) or HMPREF0424_RS02355.
- H2O [cytosol] + ATP [cytosol] + ala-L-glu-L [extracellular space] -> ADP [cytosol] + Phosphate [cytosol] + H+ [cytosol] + ala-L-glu-L [cytosol]. Dipeptide transport via ABC system (ala-glu) (EC 3.A.1.5.-), encoded by (HMPREF0424_RS06100 and HMPREF0424_RS02125) or HMPREF0424_RS02355.
- Phosphoenolpyruvate [cytosol] + Salicin [extracellular space] <-> Pyruvate [cytosol] + Salicin-6P [cytosol]. salicin transport via PEP:Pyr PTS, encoded by HMPREF0424_RS06175.
- H+ [extracellular space] + L-Leucine [extracellular space] <-> H+ [cytosol] + L-Leucine [cytosol]. Branched chain amino acid:H+ symporter (Leucine), encoded by HMPREF0424_RS00970.
- H2O [cytosol] + ATP [cytosol] + Cys-Gly [extracellular space] -> ADP [cytosol] + Phosphate [cytosol] + H+ [cytosol] + Cys-Gly [cytosol]. oligopeptide-transporting ATPase (EC 3.6.3.23, 3.A.1.5.-), encoded by (HMPREF0424_RS06100 and HMPREF0424_RS02125) or HMPREF0424_RS02355.
- NH3 [extracellular space] <-> NH3 [cytosol]. Ammonia transport via diffusion, encoded by HMPREF0424_RS00360.
- H2O [cytosol] + ATP [cytosol] + hexanesulfonate [extracellular space] -> ADP [cytosol] + Phosphate [cytosol] + H+ [cytosol] + hexanesulfonate [cytosol]. hexanesulfonate transport via ABC system, encoded by HMPREF0424_RS03185 and HMPREF0424_RS03190 and HMPREF0424_RS03180.
- H2O [cytosol] + ATP [cytosol] + Gly-Met [extracellular space] -> ADP [cytosol] + Phosphate [cytosol] + H+ [cytosol] + Gly-Met [cytosol]. oligopeptide-transporting ATPase (EC 3.6.3.23, 3.A.1.5.-), encoded by (HMPREF0424_RS06100 and HMPREF0424_RS02125) or HMPREF0424_RS02355.
- H2O [cytosol] + ATP [cytosol] + ala-L-asp-L [extracellular space] -> ADP [cytosol] + Phosphate [cytosol] + H+ [cytosol] + ala-L-asp-L [cytosol]. oligopeptide-transporting ATPase (EC 3.6.3.23, 3.A.1.5.-), encoded by (HMPREF0424_RS06100 and HMPREF0424_RS02125) or HMPREF0424_RS02355.
- H+ [extracellular space] + L-Isoleucine [extracellular space] <-> H+ [cytosol] + L-Isoleucine [cytosol]. Branched chain amino acid:H+ symporter (Isoleucine), encoded by HMPREF0424_RS00970.
- H2O [cytosol] + ATP [cytosol] + Gly-Phe [extracellular space] -> ADP [cytosol] + Phosphate [cytosol] + H+ [cytosol] + Gly-Phe [cytosol]. Gly-Phe ABC transporters (EC 3.A.1.5.-), encoded by (HMPREF0424_RS06100 and HMPREF0424_RS02125) or HMPREF0424_RS02355.
- H2O [cytosol] + ATP [cytosol] + Gly-Cys [extracellular space] -> ADP [cytosol] + Phosphate [cytosol] + H+ [cytosol] + Gly-Cys [cytosol]. Gly-Cys ABC transporters (EC 3.A.1.5.-), encoded by (HMPREF0424_RS06100 and HMPREF0424_RS02125) or HMPREF0424_RS02355.
- H2O [cytosol] + ATP [cytosol] + Gly-Gln [extracellular space] -> ADP [cytosol] + Phosphate [cytosol] + H+ [cytosol] + Gly-Gln [cytosol]. oligopeptide-transporting ATPase (EC 3.6.3.23, 3.A.1.5.-), encoded by (HMPREF0424_RS06100 and HMPREF0424_RS02125) or HMPREF0424_RS02355.
- H+ [extracellular space] + Allantoin [extracellular space] <-> H+ [cytosol] + Allantoin [cytosol]. allantoin transport in via proton symport, encoded by HMPREF0424_RS01455 or HMPREF0424_RS03735.
- H+ [extracellular space] + Riboflavin [extracellular space] <-> H+ [cytosol] + Riboflavin [cytosol]. riboflavin transport in via proton symport, encoded by HMPREF0424_RS03970.
- H+ [extracellular space] + Cytosine [extracellular space] <-> H+ [cytosol] + Cytosine [cytosol]. cytosine transport in via proton symport, encoded by HMPREF0424_RS01455.
- H2O [cytosol] + ATP [cytosol] + Mg [extracellular space] -> ADP [cytosol] + Phosphate [cytosol] + H+ [cytosol] + Mg [cytosol]. Mg2+-importing ATPase (EC 3.6.3.2, 7.2.2.m), no gene assigned.
- H+ [extracellular space] + Thiamin [extracellular space] <-> H+ [cytosol] + Thiamin [cytosol]. Thiamine transporter, encoded by HMPREF0424_RS01455.
- H2O [cytosol] + ATP [cytosol] + Thyminose [extracellular space] -> ADP [cytosol] + Phosphate [cytosol] + H+ [cytosol] + Thyminose [cytosol]. monosaccharide-transporting ATPase (EC 3.6.3.17), encoded by HMPREF0424_RS06515 and HMPREF0424_RS06510 and HMPREF0424_RS06500.
- Zn2+ [cytosol] + H+ [extracellular space] + K+ [extracellular space] <-> Zn2+ [extracellular space] + H+ [cytosol] + K+ [cytosol]. ZN2t4, encoded by HMPREF0424_RS03230.
- L-Tryptophan [extracellular space] + H+ [extracellular space] <-> L-Tryptophan [cytosol] + H+ [cytosol]. L-tryptophan transport in via proton symport (EC 2.A.3.1.-), encoded by HMPREF0424_RS02950 and HMPREF0424_RS02955.
- H2O [cytosol] + ATP [cytosol] + Gly-Tyr [extracellular space] -> ADP [cytosol] + Phosphate [cytosol] + H+ [cytosol] + Gly-Tyr [cytosol]. Gly-Try ABC transporters (EC 3.A.1.5.-), encoded by (HMPREF0424_RS06100 and HMPREF0424_RS02125) or HMPREF0424_RS02355.
- H+ [cytosol] + Na+ [extracellular space] <-> H+ [extracellular space] + Na+ [cytosol]. Proton sodium antiport, encoded by HMPREF0424_RS04200.
- H2O [cytosol] + ATP [cytosol] + L-Methionine S-oxide [extracellular space] -> ADP [cytosol] + Phosphate [cytosol] + H+ [cytosol] + L-Methionine S-oxide [cytosol]. L-methionine S-oxide transport via ABC system, encoded by HMPREF0424_RS04325 and HMPREF0424_RS04315.
- Cl- [cytosol] <-> Cl- [extracellular space]. chlorideion transport out via diffusion, encoded by HMPREF0424_RS04280 and HMPREF0424_RS00580.
- H2O [cytosol] + ATP [cytosol] + Ala-Leu [extracellular space] -> ADP [cytosol] + Phosphate [cytosol] + H+ [cytosol] + Ala-Leu [cytosol]. oligopeptide-transporting ATPase (EC 3.6.3.23, 3.A.1.5.-), encoded by (HMPREF0424_RS06100 and HMPREF0424_RS02125) or HMPREF0424_RS02355.
- H+ [extracellular space] + K+ [extracellular space] + Cd2+ [cytosol] <-> H+ [cytosol] + K+ [cytosol] + Cd2+ [extracellular space]. cadminum transport out via antiport, encoded by HMPREF0424_RS03230.
- H2O [cytosol] + ATP [cytosol] + L-Cysteate [extracellular space] -> ADP [cytosol] + Phosphate [cytosol] + H+ [cytosol] + L-Cysteate [cytosol]. cysteate transport via ABC system, encoded by HMPREF0424_RS03185 and HMPREF0424_RS03190 and HMPREF0424_RS03180.
- H2O [cytosol] + ATP [cytosol] + gly-asp-L [extracellular space] -> ADP [cytosol] + Phosphate [cytosol] + H+ [cytosol] + gly-asp-L [cytosol]. oligopeptide-transporting ATPase (EC 3.6.3.23), encoded by (HMPREF0424_RS06100 and HMPREF0424_RS02125) or HMPREF0424_RS02355.
- H2O [cytosol] + ATP [cytosol] + MOPS [extracellular space] -> ADP [cytosol] + Phosphate [cytosol] + H+ [cytosol] + MOPS [cytosol]. MOPS transport via ABC system, encoded by HMPREF0424_RS03185 and HMPREF0424_RS03190 and HMPREF0424_RS03180.
- H2O [cytosol] + ATP [cytosol] + gly-pro-L [extracellular space] -> ADP [cytosol] + Phosphate [cytosol] + H+ [cytosol] + gly-pro-L [cytosol]. Dipeptide transport via ABC system (gly-pro-L) (EC 3.A.1.5.-), encoded by (HMPREF0424_RS06100 and HMPREF0424_RS02125) or HMPREF0424_RS02355.
- H2O [cytosol] + ATP [cytosol] + D-Ribose [cytosol] -> ADP [cytosol] + Phosphate [cytosol] + H+ [cytosol] + D-Ribose [extracellular space]. D-ribose transport out via ABC system (EC 3.A.1.2.-), encoded by HMPREF0424_RS06515 and HMPREF0424_RS06510 and HMPREF0424_RS06500.
- H2O [cytosol] + ATP [cytosol] + Gly-Leu [extracellular space] -> ADP [cytosol] + Phosphate [cytosol] + H+ [cytosol] + Gly-Leu [cytosol]. Gly-Leu ABC transporters (EC 3.A.1.5.-), encoded by (HMPREF0424_RS06100 and HMPREF0424_RS02125) or HMPREF0424_RS02355.
- H2O [cytosol] + ATP [cytosol] + BIOT [extracellular space] -> ADP [cytosol] + Phosphate [cytosol] + H+ [cytosol] + BIOT [cytosol]. Biotin ABC transporter, encoded by HMPREF0424_RS05840.
- H2O [cytosol] + ATP [cytosol] + Mn2+ [extracellular space] -> ADP [cytosol] + Phosphate [cytosol] + Mn2+ [cytosol] + H+ [cytosol]. ABC-type manganese permease complex (EC 3.6.3.35, 3.A.1.15.-, 7.2.2.c), encoded by HMPREF0424_RS06020.
- O2 [extracellular space] <-> O2 [cytosol]. O2 transport via diffusion, no gene assigned.
- H2O [cytosol] + ATP [cytosol] + gly-glu-L [extracellular space] -> ADP [cytosol] + Phosphate [cytosol] + H+ [cytosol] + gly-glu-L [cytosol]. Dipeptide transport via ABC system (gly-glu), encoded by (HMPREF0424_RS06100 and HMPREF0424_RS02125) or HMPREF0424_RS02355.
- H+ [extracellular space] + L-Valine [extracellular space] <-> H+ [cytosol] + L-Valine [cytosol]. L-valine transport in via proton symport, encoded by HMPREF0424_RS00970.
- H2O [cytosol] + ATP [cytosol] + Ala-Gln [extracellular space] -> ADP [cytosol] + Phosphate [cytosol] + H+ [cytosol] + Ala-Gln [cytosol]. oligopeptide-transporting ATPase (EC 3.6.3.23, 3.A.1.5.-), encoded by (HMPREF0424_RS06100 and HMPREF0424_RS02125) or HMPREF0424_RS02355.
- H+ [extracellular space] + Uracil [extracellular space] <-> H+ [cytosol] + Uracil [cytosol]. Uracil permease (EC 2.A.40.-.-), encoded by HMPREF0424_RS01455.
- H2O [cytosol] + ATP [cytosol] + met-L-ala-L [extracellular space] -> ADP [cytosol] + Phosphate [cytosol] + H+ [cytosol] + met-L-ala-L [cytosol]. Dipeptide transport via ABC system (met-ala) (EC 3.A.1.5.-), encoded by (HMPREF0424_RS06100 and HMPREF0424_RS02125) or HMPREF0424_RS02355.
- H2O [cytosol] + ATP [cytosol] + gly-asn-L [extracellular space] -> ADP [cytosol] + Phosphate [cytosol] + H+ [cytosol] + gly-asn-L [cytosol]. Dipeptide transport via ABC system (gly-asn) (EC 3.A.1.5.-), encoded by (HMPREF0424_RS06100 and HMPREF0424_RS02125) or HMPREF0424_RS02355.
- H2O [cytosol] + ATP [cytosol] + Ala-His [extracellular space] -> ADP [cytosol] + Phosphate [cytosol] + H+ [cytosol] + Ala-His [cytosol]. oligopeptide-transporting ATPase (EC 3.6.3.23, 3.A.1.5.-), encoded by (HMPREF0424_RS06100 and HMPREF0424_RS02125) or HMPREF0424_RS02355.
- CO2 [extracellular space] <-> CO2 [cytosol]. CO2 transporter via diffusion, no gene assigned.
- Sulfate [extracellular space] + H+ [extracellular space] -> Sulfate [cytosol] + H+ [cytosol]. sulfate transport in via proton symport (EC 2.A.53.-.-), no gene assigned.
- Co2+ [extracellular space] -> Co2+ [cytosol]. cobalt transport in/out via permease (no H+), no gene assigned.